1196172.3 (emmamglass/PATHGENN): genome-scale metabolic model of Listeria monocytogenes serotype 4b str. 02-1289
File 1196172.3.sbml in the GitHub repository emmamglass/PATHGENN.

The model has 1126 reactions, 1188 metabolites and 1091 genes. Metabolites by compartment: cytosol 1149, extracellular 39.
The model file names no subsystems; reactions are grouped by the subsystem or pathway that their identifiers have in BiGG, VMH, KEGG or MetaCyc, so a group may be only a fragment of its pathway.

Subsystems (reactions, genes):
- Reactions with no subsystem: 100, 147
- Purine metabolism: 74, 89
- Pyrimidine metabolism: 64, 55
- Porphyrin and chlorophyll metabolism: 48, 50
- Exchange and demand reactions: 43, 0
- Fatty acid biosynthesis: 40, 20
- Transport: 36, 0
- Glycolysis / Gluconeogenesis: 31, 70
- Arginine and proline metabolism: 27, 39
- Cysteine and methionine metabolism: 26, 32
- Glycine, serine and threonine metabolism: 25, 34
- Ubiquinone and other terpenoid-quinone biosynthesis: 22, 26
- Metabolism of xenobiotics by cytochrome P450: 21, 4
- Alanine, aspartate and glutamate metabolism: 20, 30
- Pentose phosphate pathway: 19, 44
- Phenylalanine, tyrosine and tryptophan biosynthesis: 19, 29
- Valine, leucine and isoleucine biosynthesis: 17, 11
- Nicotinate and nicotinamide metabolism: 17, 22
- Glycerophospholipid metabolism: 16, 20
- Fructose and mannose metabolism: 16, 64
- Terpenoid backbone biosynthesis: 16, 20
- One carbon pool by folate: 15, 14
- Amino sugar and nucleotide sugar metabolism: 14, 20
- Starch and sucrose metabolism: 14, 28
- Valine, leucine and isoleucine degradation: 14, 11
- Folate biosynthesis: 14, 13
- Pantothenate and CoA biosynthesis: 14, 13
- Pyruvate metabolism: 13, 27
- Propanoate metabolism: 12, 26
- Vitamin B6 metabolism: 12, 10
- Lysine biosynthesis: 12, 18
- Inositol phosphate metabolism: 11, 16
- Histidine metabolism: 11, 15
- Phenylalanine metabolism: 11, 23
- Galactose metabolism: 10, 39
- Thiamine metabolism: 10, 12
- Fatty acid elongation: 9, 4
- Peptidoglycan biosynthesis: 8, 10
- Citrate cycle (TCA cycle): 8, 7
- Selenocompound metabolism: 7, 26
- Chlorocyclohexane and chlorobenzene degradation: 7, 4
- Pentose and glucuronate interconversions: 7, 9
- Methane metabolism: 7, 11
- Benzoate degradation: 6, 9
- Glutathione metabolism: 6, 6
- beta-Alanine metabolism: 6, 6
- Glyoxylate and dicarboxylate metabolism: 6, 15
- Glycerolipid metabolism: 6, 18
- Riboflavin metabolism: 6, 19
- Limonene and pinene degradation: 6, 5
- Glucosinolate biosynthesis: 6, 1
- Drug metabolism - other enzymes: 5, 10
- Aminobenzoate degradation: 5, 10
- Xylene degradation: 4, 3
- Tryptophan metabolism: 4, 8
- Taurine and hypotaurine metabolism: 4, 8
- Butanoate metabolism: 4, 6
- Nitrogen metabolism: 4, 9
- Drug metabolism - cytochrome P450: 4, 3
- Primary bile acid biosynthesis: 4, 1
- D-Alanine metabolism: 4, 7
- D-Glutamine and D-glutamate metabolism: 3, 3
- Styrene degradation: 3, 6
- Streptomycin biosynthesis: 3, 17
- Toluene degradation: 3, 2
- Steroid hormone biosynthesis: 3, 2
- Fatty Acid Degradation: 3, 5
- Sulfur metabolism: 3, 6
- Biotin metabolism: 3, 3
- Butirosin and neomycin biosynthesis: 3, 5
- Nitrotoluene degradation: 3, 1
- Monoterpenoid biosynthesis: 3, 1
- Fluorobenzoate degradation: 2, 2
- Caprolactam degradation: 2, 4
- Aminoacyl-tRNA biosynthesis: 2, 3
- Biosynthesis of ansamycins: 2, 7
- Cyanoamino acid metabolism: 2, 5
- Phenylpropanoid biosynthesis: 2, 6
- Carbon fixation in photosynthetic organisms: 2, 9
- Chloroalkane and chloroalkene degradation: 2, 5
- Naphthalene degradation: 2, 3
- Tyrosine metabolism: 2, 4
- Ether lipid metabolism: 2, 2
- molybdenum cofactor biosynthesis: 2, 6
- Lipopolysaccharide biosynthesis: 2, 2
- D-Arginine and D-ornithine metabolism: 2, 1
- Lysine degradation: 2, 2
- Lipoic acid metabolism: 2, 3
- Arachidonic acid metabolism: 2, 1
- N-Glycan biosynthesis: 2, 2
- Ascorbate and aldarate metabolism: 1, 9
- glycerol degradation V: 1, 12
- Phosphonate and phosphinate metabolism: 1, 1
- trehalose degradation I (low osmolarity): 1, 2
- Biosynthesis of unsaturated fatty acids: 1, 6
- Carbon fixation pathways in prokaryotes: 1, 1
- superpathway of seleno-compound metabolism: 1, 1
- Sphingolipid metabolism: 1, 1
- Retinol metabolism: 1, 2
- pyruvate fermentation to acetate and lactate I: 1, 6
- Glycosphingolipid biosynthesis - ganglio series: 1, 1
- beta-alanine biosynthesis II: 1, 2
- Polyketide sugar unit biosynthesis: 1, 1
- enterobacterial common antigen biosynthesis: 1, 2
- cyanate degradation: 1, 3
- superpathway of cytosolic glycolysis (plants), pyruvate dehydrogenase and TCA cycle: 1, 2
- base-degraded thiamine salvage: 1, 1
- Isoflavonoid biosynthesis: 1, 1
- Synthesis and degradation of ketone bodies: 1, 1
- Biosynthesis of siderophore group nonribosomal peptides: 1, 1
- superpathway of (Kdo)2-lipid A biosynthesis: 1, 1
- citrate lyase activation: 1, 1
- Steroid degradation: 1, 1
- unsaturated, even numbered fatty acid beta-oxidation: 1, 1
- rubber biosynthesis: 1, 0
- iron reduction and absorption: 1, 0
- L-lysine biosynthesis I: 1, 0
- poly(ribitol phosphate) wall teichoic acid biosynthesis I (B. subtilis): 1, 0
- heptadecane biosynthesis: 1, 0
- mixed acid fermentation: 1, 0

Biomass reaction Biomass Reaction: 0.4 Protein biosynthesis + 0.15 RNA transcription + 0.05 DNA replication + 0.05 Lipid + 0.2 Cell Wall polymer + 0.2 Cofactor Pool + 20 H2O + 20 ATP => Biomass + 20 ADP + 20 Phosphate